Lactobacillus gasseri ATCC 33323 (idlip/cg-pipeline): Glycerophospholipid metabolism
Organism: Lactobacillus gasseri ATCC 33323 = JCM 1131
91 reactions and 12 genes.

1. 14-methyl-hexa-decanoyl-ACP[acyl-carrier-protein] transferase, EC 2.3.1.180
   14-methyl-hexa-decanoyl-ACP + CoA ⇌ acyl carrier protein + fa12coa,Anteiso-C17:0 CoA Anteisoheptadecanoyl-CoA  (cytoplasm)

2. 2-methylbutanoyl-CoA[acyl-carrier-protein] transferase, EC 2.3.1.180
   2-methylbutanoyl-CoA(4-) + acyl carrier protein ⇌ 2-methylbutanoyl-ACP,2-methylbutyryl-ACP + CoA  (cytoplasm)

3. 15-methyl-hexa-decanoyl-ACP[acyl-carrier-protein] transferase, EC 2.3.1.180
   15-methyl-hexa-decanoyl-ACP + CoA ⇌ acyl carrier protein + fa11coa, Iso-C17:0 CoA Isoheptadecanoyl-CoA  (cytoplasm)

4. 3-methylbutanoyl-CoA[acyl-carrier-protein] transferase, EC 2.3.1.180
   acyl carrier protein + Isovaleryl-CoA ⇌ 3-methylbutanoyl-ACP,isovaleryl-ACP + CoA  (cytoplasm)

5. hexadecanoyl-ACP[acyl-carrier-protein] transferase, EC 2.3.1.180
   CoA + Palmitoyl-ACP (n-C16:0ACP) ⇌ acyl carrier protein + Palmitoyl-CoA (n-C16:0CoA)  (cytoplasm)

6. stearyl-ACP[acyl-carrier-protein] transferase, EC 2.3.1.180
   CoA + Octadecanoyl-ACP (n-C18:0ACP) ⇌ acyl carrier protein + Stearoyl-CoA (n-C18:0CoA)  (cytoplasm)

7. tetradecanoyl-ACP[acyl-carrier-protein] transferase, EC 2.3.1.180
   CoA + Myristoyl-ACP (n-C14:0ACP) ⇌ acyl carrier protein + Tetradecanoyl-CoA (n-C14:0CoA)  (cytoplasm)

8. myristoyl-1-acylglycerol-3-phosphate O-acyltransferase, EC 2.3.1.51
   1-tetradecanoyl-sn-glycerol 3-phosphate + Tetradecanoyl-CoA (n-C14:0CoA) → CoA + 1,2-ditetradecanoyl-sn-glycerol 3-phosphate  (cytoplasm)
   Genes: 324831.17.peg.789

9. CDP-diacylglycerol synthetase (n-C14:0), EC 2.7.7.41
   CTP + H+ + 1,2-ditetradecanoyl-sn-glycerol 3-phosphate → CDP-1,2-ditetradecanoylglycerol + Diphosphate  (cytoplasm)
   Genes: 324831.17.peg.796

10. Phosphatidylglycerol synthase (n-C14:0), EC 2.7.8.5
   CDP-1,2-ditetradecanoylglycerol + Glycerol 3-phosphate → CMP + H+ + Phosphatidylglycerophosphate (ditetradecanoyl, n-C14:0)  (cytoplasm)
   Genes: 324831.17.peg.1332

11. stearoyl-1-acylglycerol-3-phosphate O-acyltransferase, EC 2.3.1.51
   1-octadecanoyl-sn-glycerol 3-phosphate + Stearoyl-CoA (n-C18:0CoA) → CoA + 1,2-dioctadecanoyl-sn-glycerol 3-phosphate  (cytoplasm)
   Genes: 324831.17.peg.789

12. CDP-diacylglycerol synthetase (n-C18:0), EC 2.7.7.41
   CTP + H+ + 1,2-dioctadecanoyl-sn-glycerol 3-phosphate → CDP-1,2-dioctadecanoylglycerol + Diphosphate  (cytoplasm)
   Genes: 324831.17.peg.796

13. Phosphatidylglycerol synthase (n-C18:0), EC 2.7.8.5
   CDP-1,2-dioctadecanoylglycerol + Glycerol 3-phosphate → CMP + H+ + Phosphatidylglycerophosphate (dioctadecanoyl, n-C18:0)  (cytoplasm)
   Genes: 324831.17.peg.1332

14. phosphatidylglycerol phosphate phosphatase (n-C18:0), EC 3.1.3.27
   H2O + Phosphatidylglycerophosphate (dioctadecanoyl, n-C18:0) → Phosphatidylglycerol (dioctadecanoyl, n-C18:0) + phosphate  (cytoplasm)

15. stearoyl-cardiolipin synthase, EC 2.7.8.-
   2 Phosphatidylglycerol (dioctadecanoyl, n-C18:0) ⇌ cardiolipin (tetraoctadecanoyl, n-C18:0) + Glycerol  (cytoplasm)
   Genes: 324831.17.peg.92 or 324831.17.peg.819

16. myristoyl-cardiolipin synthase, EC 2.7.8.-
   2 Phosphatidylglycerol (ditetradecanoyl, n-C14:0) ⇌ cardiolipin (tetratetradecanoyl, n-C14:0) + Glycerol  (cytoplasm)
   Genes: 324831.17.peg.92 or 324831.17.peg.819

17. palmitoyl-cardiolipin synthase, EC 2.7.8.-
   2 Phosphatidylglycerol (dihexadecanoyl, n-C16:0) ⇌ cardiolipin (tetrahexadecanoyl, n-C16:0) + Glycerol  (cytoplasm)
   Genes: 324831.17.peg.92 or 324831.17.peg.819

18. anteisopentadecanoyl-cardiolipin synthase, EC 2.7.8.-
   2 Phosphatidylglycerol (12-methyl-tetradecanoyl, anteiso-C15) ⇌ cardiolipin (12-methyl-tetradecanoyl, anteiso-C15) + Glycerol  (cytoplasm)
   Genes: 324831.17.peg.92 or 324831.17.peg.819

19. anteisoheptadecanoyl-cardiolipin synthase, EC 2.7.8.-
   2 Phosphatidylglycerol (14-methyl-hexadecanoyl, anteiso-C17) ⇌ cardiolipin (14-methyl-hexadecanoyl, anteiso-C17) + Glycerol  (cytoplasm)
   Genes: 324831.17.peg.92 or 324831.17.peg.819

20. isotetradecanoyl-cardiolipin synthase, EC 2.7.8.-
   2 Phosphatidylglycerol (12-methyltridecanoyl, iso-C14) ⇌ cardiolipin (12-methyl-tridecanoyl, iso-C14) + Glycerol  (cytoplasm)
   Genes: 324831.17.peg.92 or 324831.17.peg.819

21. isopentadecanoyl-cardiolipin synthase, EC 2.7.8.-
   2 Phosphatidylglycerol (13-methyltetradecanoyl, iso-C15) ⇌ cardiolipin (13-methyl-tetradecanoyl, iso-C15) + Glycerol  (cytoplasm)
   Genes: 324831.17.peg.92 or 324831.17.peg.819

22. isohexadecanoyl-cardiolipin synthase, EC 2.7.8.-
   2 Phosphatidylglycerol (14-methylpentadecanoyl, iso-C16) ⇌ cardiolipin (14-methyl-pentadecanoyl, iso-C16) + Glycerol  (cytoplasm)
   Genes: 324831.17.peg.92 or 324831.17.peg.819

23. isoheptadecanoyl-cardiolipin synthase, EC 2.7.8.-
   2 Phosphatidylglycerol (15-methyl-hexadecanoyl, iso-C17) ⇌ cardiolipin (15-methyl-hexadecanoyl, iso-C17) + Glycerol  (cytoplasm)
   Genes: 324831.17.peg.92 or 324831.17.peg.819

24. Phosphatidylserine syntase (n-C18:0), EC 2.7.8.8
   CDP-1,2-dioctadecanoylglycerol + L-serine → CMP + H+ + phosphatidylserine (dioctadecanoyl, n-C18:0)  (cytoplasm)

25. Phosphatidylserine decarboxylase (n-C18:0), EC 4.1.1.65
   H+ + phosphatidylserine (dioctadecanoyl, n-C18:0) → CO2 + phosphatidylethanolamine (dioctadecanoyl, n-C18:0)  (cytoplasm)

26. Phosphatidate phosphatase (n-C18:0), EC 3.1.3.4
   H2O + 1,2-dioctadecanoyl-sn-glycerol 3-phosphate → 1,2-Diacyl-sn-glycerol (dioctadecanoyl, n-C18:0) + phosphate  (cytoplasm)

27. palmitoyl-1-acylglycerol-3-phosphate O-acyltransferase, EC 2.3.1.51
   1-hexadecanoyl-sn-glycerol 3-phosphate + Palmitoyl-CoA (n-C16:0CoA) → CoA + 1,2-dihexadecanoyl-sn-glycerol 3-phosphate  (cytoplasm)
   Genes: 324831.17.peg.789

28. CDP-diacylglycerol synthetase (n-C16:0), EC 2.7.7.41
   CTP + H+ + 1,2-dihexadecanoyl-sn-glycerol 3-phosphate → CDP-1,2-dihexadecanoylglycerol + Diphosphate  (cytoplasm)
   Genes: 324831.17.peg.796

29. Phosphatidylglycerol synthase (n-C16:0), EC 2.7.8.5
   CDP-1,2-dihexadecanoylglycerol + Glycerol 3-phosphate → CMP + H+ + Phosphatidylglycerophosphate (dihexadecanoyl, n-C16:0)  (cytoplasm)
   Genes: 324831.17.peg.1332

30. isoheptadecanoyl-1-acylglycerol-3-phosphate O-acyltransferase, EC 2.3.1.51
   1-isoheptadecanoyl-sn-glycerol 3-phosphate (15-methyl-hexadecanoyl, iso-C17) + fa11coa, Iso-C17:0 CoA Isoheptadecanoyl-CoA → CoA + 1,2-diisoheptadecanoyl-sn-glycerol 3-phosphate (15-methyl-hexadecanoyl, iso-C17)  (cytoplasm)
   Genes: 324831.17.peg.789

31. isoheptadecanoyl-phosphatidate cytidylyltransferase, EC 2.7.7.41
   CTP + H+ + 1,2-diisoheptadecanoyl-sn-glycerol 3-phosphate (15-methyl-hexadecanoyl, iso-C17) → CDP-1,2-diisoheptadecanoylglycerol (15-methyl-hexadecanoyl, iso-C17) + Diphosphate  (cytoplasm)
   Genes: 324831.17.peg.796

32. isoheptadecanoyl-CDPdiacylglycerolsn-glycerol-3-phosphate 3-phosphatidyltransferase, EC 2.7.8.5
   CDP-1,2-diisoheptadecanoylglycerol (15-methyl-hexadecanoyl, iso-C17) + Glycerol 3-phosphate → CMP + H+ + Phosphatidylglycerophosphate (15-methyl-hexadecanoyl, iso-C17)  (cytoplasm)
   Genes: 324831.17.peg.1332

33. isoheptadecanoyl-Phosphatidylglycerophosphate phosphohydrolase, EC 3.1.3.27
   H2O + Phosphatidylglycerophosphate (15-methyl-hexadecanoyl, iso-C17) → Phosphatidylglycerol (15-methyl-hexadecanoyl, iso-C17) + phosphate  (cytoplasm)

34. isoheptadecanoyl-CDPdiacylglycerol-serine O-phosphatidyltransferase, EC 2.7.8.8
   CDP-1,2-diisoheptadecanoylglycerol (15-methyl-hexadecanoyl, iso-C17) + L-serine → CMP + H+ + Phosphatidylserine (15-methyl-hexadecanoyl, iso-C17)  (cytoplasm)

35. isoheptadecanoyl-phosphatidylserine decarboxylase, EC 4.1.1.65
   H+ + Phosphatidylserine (15-methyl-hexadecanoyl, iso-C17) → CO2 + Phosphatidylethanolamine (15-methyl-hexadecanoyl, iso-C17)  (cytoplasm)

36. isoheptadecanoyl-phosphatidic acid phosphatase, EC 3.1.3.4
   H2O + 1,2-diisoheptadecanoyl-sn-glycerol 3-phosphate (15-methyl-hexadecanoyl, iso-C17) → 1,2-Diisoheptadecanoyl-sn-glycerol + phosphate  (cytoplasm)

37. isoheptadecanoyl-glycerol-3-phosphate O-acyltransferase, EC 2.3.1.15
   Glycerol 3-phosphate + fa11coa, Iso-C17:0 CoA Isoheptadecanoyl-CoA → 1-isoheptadecanoyl-sn-glycerol 3-phosphate (15-methyl-hexadecanoyl, iso-C17) + CoA  (cytoplasm)
   Genes: 324831.17.peg.992 and 324831.17.peg.762

38. anteisoheptadecanoyl-1-acylglycerol-3-phosphate O-acyltransferase, EC 2.3.1.51
   1-anteisoheptadecanoyl-sn-glycerol 3-phosphate (14-methyl-hexadecanoyl, anteiso-C17) + fa12coa,Anteiso-C17:0 CoA Anteisoheptadecanoyl-CoA → CoA + 1,2-dianteisoheptadecanoyl-sn-glycerol 3-phosphate (14-methyl-hexadecanoyl, anteiso-C17)  (cytoplasm)
   Genes: 324831.17.peg.789

39. anteisoheptadecanoyl-phosphatidate cytidylyltransferase, EC 2.7.7.41
   CTP + H+ + 1,2-dianteisoheptadecanoyl-sn-glycerol 3-phosphate (14-methyl-hexadecanoyl, anteiso-C17) → CDP-1,2-dianteisoheptadecanoylglycerol (14-methyl-hexadecanoyl, anteiso-C17) + Diphosphate  (cytoplasm)
   Genes: 324831.17.peg.796

40. anteisoheptadecanoyl-CDPdiacylglycerolsn-glycerol-3-phosphate 3-phosphatidyltransferase, EC 2.7.8.5
   CDP-1,2-dianteisoheptadecanoylglycerol (14-methyl-hexadecanoyl, anteiso-C17) + Glycerol 3-phosphate → CMP + H+ + Phosphatidylglycerophosphate (14-methyl-hexadecanoyl, anteiso-C17)  (cytoplasm)
   Genes: 324831.17.peg.1332

41. anteisoheptadecanoyl-Phosphatidylglycerophosphate phosphohydrolase, EC 3.1.3.27
   H2O + Phosphatidylglycerophosphate (14-methyl-hexadecanoyl, anteiso-C17) → Phosphatidylglycerol (14-methyl-hexadecanoyl, anteiso-C17) + phosphate  (cytoplasm)

42. anteisoheptadecanoyl-CDPdiacylglycerol-serine O-phosphatidyltransferase, EC 2.7.8.8
   CDP-1,2-dianteisoheptadecanoylglycerol (14-methyl-hexadecanoyl, anteiso-C17) + L-serine → CMP + H+ + Phosphatidylserine (14-methyl-hexadecanoyl, anteiso-C17)  (cytoplasm)

43. anteisoheptadecanoyl-phosphatidylserine decarboxylase, EC 4.1.1.65
   H+ + Phosphatidylserine (14-methyl-hexadecanoyl, anteiso-C17) → CO2 + Phosphatidylethanolamine (14-methyl-hexadecanoyl, anteiso-C17)  (cytoplasm)

44. anteisoheptadecanoyl-phosphatidic acid phosphatase, EC 3.1.3.4
   H2O + 1,2-dianteisoheptadecanoyl-sn-glycerol 3-phosphate (14-methyl-hexadecanoyl, anteiso-C17) → 1,2-Dianteisoheptadecanoyl-sn-glycerol + phosphate  (cytoplasm)

45. anteisoheptadecanoyl-UDP-glucosyltransferase (monoglucosyl)
   1,2-Dianteisoheptadecanoyl-sn-glycerol + UDPglucose ⇌ H+ + Monoglucosyl-1,2 dianteisoheptadecanoylglycerol + UDP  (cytoplasm)

46. anteisoheptadecanoyl-UDP-glucosyltransferase (diglucosyl)
   Monoglucosyl-1,2 dianteisoheptadecanoylglycerol + UDPglucose ⇌ Diglucosyl-1,2 dianteisoheptadecanoylglycerol + H+ + UDP  (cytoplasm)

47. anteisoheptadecanoyl-glycerol-3-phosphate O-acyltransferase, EC 2.3.1.15
   fa12coa,Anteiso-C17:0 CoA Anteisoheptadecanoyl-CoA + Glycerol 3-phosphate → 1-anteisoheptadecanoyl-sn-glycerol 3-phosphate (14-methyl-hexadecanoyl, anteiso-C17) + CoA  (cytoplasm)
   Genes: 324831.17.peg.992 and 324831.17.peg.762

48. Glycerophosphodiester Phosphodiesterase (Glycerophosphocholine), EC 3.1.4.2, 3.1.4.46
   sn-Glycero-3-phosphocholine + H2O → Choline + Glycerol 3-phosphate + H+  (cytoplasm)
   Genes: 324831.17.peg.1713 or 324831.17.peg.432 or 324831.17.peg.1216

49. glycerol-3-phosphate acyltransferase (C12:0), EC 2.3.1.15
   Dodecanoyl-ACP (n-C12:0ACP) + Glycerol 3-phosphate → 1-acyl-sn-glycerol 3-phosphate(2-) + acyl carrier protein  (cytoplasm)
   Genes: 324831.17.peg.992 and 324831.17.peg.762

50. 1-tetradecanoyl-sn-glycerol 3-phosphate O-acyltransferase (n-C12:0), EC 2.3.1.51
   1-acyl-sn-glycerol 3-phosphate(2-) + Dodecanoyl-ACP (n-C12:0ACP) → acyl carrier protein + 1,2-didodecanoyl-sn-glycerol 3-phosphate  (cytoplasm)
   Genes: 324831.17.peg.789

51. CDP-diacylglycerol synthetase (n-C12:0), EC 2.7.7.41
   CTP + H+ + 1,2-didodecanoyl-sn-glycerol 3-phosphate → CDP-1,2-didodecanoylglycerol + Diphosphate  (cytoplasm)
   Genes: 324831.17.peg.796

52. Phosphatidylglycerol synthase (n-C12:0), EC 2.7.8.5
   CDP-1,2-didodecanoylglycerol + Glycerol 3-phosphate → CMP + H+ + Phosphatidylglycerophosphate (didodecanoyl, n-C12:0)  (cytoplasm)
   Genes: 324831.17.peg.1332

53. glycerol-3-phosphate acyltransferase (C14:0), EC 2.3.1.15
   Glycerol 3-phosphate + Myristoyl-ACP (n-C14:0ACP) → 1-tetradecanoyl-sn-glycerol 3-phosphate + acyl carrier protein  (cytoplasm)
   Genes: 324831.17.peg.992 and 324831.17.peg.762

54. 1-tetradecanoyl-sn-glycerol 3-phosphate O-acyltransferase (n-C14:0), EC 2.3.1.51
   1-tetradecanoyl-sn-glycerol 3-phosphate + Myristoyl-ACP (n-C14:0ACP) → acyl carrier protein + 1,2-ditetradecanoyl-sn-glycerol 3-phosphate  (cytoplasm)
   Genes: 324831.17.peg.789

55. glycerol-3-phosphate acyltransferase (C14:1), EC 2.3.1.15
   Glycerol 3-phosphate + cis-tetradec-7-enoyl-[acyl-carrier protein] (n-C14:1) → 1-tetradec-7-enoyl-sn-glycerol 3-phosphate + acyl carrier protein  (cytoplasm)
   Genes: 324831.17.peg.992 and 324831.17.peg.762

56. 1-tetradec-7-enoyl-sn-glycerol 3-phosphate O-acyltransferase (n-C14:1), EC 2.3.1.51
   1-tetradec-7-enoyl-sn-glycerol 3-phosphate + cis-tetradec-7-enoyl-[acyl-carrier protein] (n-C14:1) → acyl carrier protein + 1,2-ditetradec-7-enoyl-sn-glycerol 3-phosphate  (cytoplasm)
   Genes: 324831.17.peg.789

57. CDP-diacylglycerol synthetase (n-C14:1), EC 2.7.7.41
   CTP + H+ + 1,2-ditetradec-7-enoyl-sn-glycerol 3-phosphate → CDP-1,2-ditetradec-7-enoylglycerol + Diphosphate  (cytoplasm)
   Genes: 324831.17.peg.796

58. Phosphatidylglycerol synthase (n-C14:1), EC 2.7.8.5
   CDP-1,2-ditetradec-7-enoylglycerol + Glycerol 3-phosphate → CMP + H+ + Phosphatidylglycerophosphate (ditetradec-7-enoyl, n-C14:1)  (cytoplasm)
   Genes: 324831.17.peg.1332

59. glycerol-3-phosphate acyltransferase (C16:0), EC 2.3.1.15
   Glycerol 3-phosphate + Palmitoyl-ACP (n-C16:0ACP) → 1-hexadecanoyl-sn-glycerol 3-phosphate + acyl carrier protein  (cytoplasm)
   Genes: 324831.17.peg.992 and 324831.17.peg.762

60. 1-hexadecanoyl-sn-glycerol 3-phosphate O-acyltransferase (n-C16:0), EC 2.3.1.51
   1-hexadecanoyl-sn-glycerol 3-phosphate + Palmitoyl-ACP (n-C16:0ACP) → acyl carrier protein + 1,2-dihexadecanoyl-sn-glycerol 3-phosphate  (cytoplasm)
   Genes: 324831.17.peg.789

61. glycerol-3-phosphate acyltransferase (C16:1), EC 2.3.1.15
   Glycerol 3-phosphate + cis-hexadec-9-enoyl-[acyl-carrier protein] (n-C16:1) → 1-hexadec-9-enoyl-sn-glycerol 3-phosphate + acyl carrier protein  (cytoplasm)
   Genes: 324831.17.peg.992 and 324831.17.peg.762

62. 1-hexadec-7-enoyl-sn-glycerol 3-phosphate O-acyltransferase (n-C16:1), EC 2.3.1.51
   1-hexadec-9-enoyl-sn-glycerol 3-phosphate + cis-hexadec-9-enoyl-[acyl-carrier protein] (n-C16:1) → acyl carrier protein + 1,2-dihexadec-9-enoyl-sn-glycerol 3-phosphate  (cytoplasm)
   Genes: 324831.17.peg.789

63. CDP-diacylglycerol synthetase (n-C16:1), EC 2.7.7.41
   CTP + H+ + 1,2-dihexadec-9-enoyl-sn-glycerol 3-phosphate → CDP-1,2-dihexadec-9-enoylglycerol + Diphosphate  (cytoplasm)
   Genes: 324831.17.peg.796

64. Phosphatidylglycerol synthase (n-C16:1), EC 2.7.8.5
   CDP-1,2-dihexadec-9-enoylglycerol + Glycerol 3-phosphate → CMP + H+ + Phosphatidylglycerophosphate (dihexadec-9-enoyl, n-C16:1)  (cytoplasm)
   Genes: 324831.17.peg.1332

65. glycerol-3-phosphate acyltransferase (C18:0), EC 2.3.1.15
   Glycerol 3-phosphate + Octadecanoyl-ACP (n-C18:0ACP) → 1-octadecanoyl-sn-glycerol 3-phosphate + acyl carrier protein  (cytoplasm)
   Genes: 324831.17.peg.992 and 324831.17.peg.762

66. 1-octadecanoyl-sn-glycerol 3-phosphate O-acyltransferase (n-C18:0), EC 2.3.1.51
   1-octadecanoyl-sn-glycerol 3-phosphate + Octadecanoyl-ACP (n-C18:0ACP) → acyl carrier protein + 1,2-dioctadecanoyl-sn-glycerol 3-phosphate  (cytoplasm)
   Genes: 324831.17.peg.789

67. glycerol-3-phosphate acyltransferase (C18:1), EC 2.3.1.15
   Glycerol 3-phosphate + cis-octadec-11-enoyl-[acyl-carrier protein] (n-C18:1) → 1-octadec-11-enoyl-sn-glycerol 3-phosphate + acyl carrier protein  (cytoplasm)
   Genes: 324831.17.peg.992 and 324831.17.peg.762

68. 1-octadec-7-enoyl-sn-glycerol 3-phosphate O-acyltransferase (n-C18:1), EC 2.3.1.51
   1-octadec-11-enoyl-sn-glycerol 3-phosphate + cis-octadec-11-enoyl-[acyl-carrier protein] (n-C18:1) → acyl carrier protein + 1,2-dioctadec-11-enoyl-sn-glycerol 3-phosphate  (cytoplasm)
   Genes: 324831.17.peg.789

69. CDP-diacylglycerol synthetase (n-C18:1), EC 2.7.7.41
   CTP + H+ + 1,2-dioctadec-11-enoyl-sn-glycerol 3-phosphate → CDP-1,2-dioctadec-11-enoylglycerol + Diphosphate  (cytoplasm)
   Genes: 324831.17.peg.796

70. Phosphatidylglycerol synthase (n-C18:1), EC 2.7.8.5
   CDP-1,2-dioctadec-11-enoylglycerol + Glycerol 3-phosphate → CMP + H+ + Phosphatidylglycerophosphate (dioctadec-11-enoyl, n-C18:1)  (cytoplasm)
   Genes: 324831.17.peg.1332

71. anteisopentadecanoyl-glycerol-3-phosphate O-acyltransferase, EC 2.3.1.15
   fa4coa,Anteiso-C15:0 CoA Anteisopentadecanoyl-CoA + Glycerol 3-phosphate + H+ → 1-anteisopentadecanoyl-sn-glycerol 3-phosphate (12-methyl-tetradecanoyl, anteiso-C15) + CoA  (cytoplasm)
   Genes: 324831.17.peg.992 and 324831.17.peg.762

72. anteisopentadecanoyl-1-acylglycerol-3-phosphate O-acyltransferase, EC 2.3.1.51
   1-anteisopentadecanoyl-sn-glycerol 3-phosphate (12-methyl-tetradecanoyl, anteiso-C15) + fa4coa,Anteiso-C15:0 CoA Anteisopentadecanoyl-CoA → CoA + H+ + 1,2-dianteisopentadecanoyl-sn-glycerol 3-phosphate (12-methyl-tetradecanoyl, anteiso-C15)  (cytoplasm)
   Genes: 324831.17.peg.789

73. anteisopentadecanoyl-phosphatidate cytidylyltransferase, EC 2.7.7.41
   CTP + H+ + 1,2-dianteisopentadecanoyl-sn-glycerol 3-phosphate (12-methyl-tetradecanoyl, anteiso-C15) → CDP-1,2-dianteisopentadecanoylglycerol (12-methyl-tetradecanoyl, anteiso-C15) + Diphosphate  (cytoplasm)
   Genes: 324831.17.peg.796

74. anteisopentadecanoyl-CDPdiacylglycerolsn-glycerol-3-phosphate 3-phosphatidyltransferase, EC 2.7.8.5
   CDP-1,2-dianteisopentadecanoylglycerol (12-methyl-tetradecanoyl, anteiso-C15) + Glycerol 3-phosphate → CMP + H+ + Phosphatidylglycerophosphate (12-methyl-tetradecanoyl, anteiso-C15)  (cytoplasm)
   Genes: 324831.17.peg.1332

75. isotetradecanoyl-glycerol-3-phosphate O-acyltransferase, EC 2.3.1.15
   Glycerol 3-phosphate + H+ + fa1coa,Iso-C14:0 CoA Isotetradecanoyl-CoA → 1-isotetradecanoyl-sn-glycerol 3-phosphate (12-methyl-tridecanoyl, iso-C14) + CoA  (cytoplasm)
   Genes: 324831.17.peg.992 and 324831.17.peg.762

76. isotetradecanoyl-1-acylglycerol-3-phosphate O-acyltransferase, EC 2.3.1.51
   1-isotetradecanoyl-sn-glycerol 3-phosphate (12-methyl-tridecanoyl, iso-C14) + fa1coa,Iso-C14:0 CoA Isotetradecanoyl-CoA → CoA + H+ + 1,2-diisotetradecanoyl-sn-glycerol 3-phosphate (12-methyl-tridecanoyl, iso-C14)  (cytoplasm)
   Genes: 324831.17.peg.789

77. isotetradecanoyl-phosphatidate cytidylyltransferase, EC 2.7.7.41
   CTP + H+ + 1,2-diisotetradecanoyl-sn-glycerol 3-phosphate (12-methyl-tridecanoyl, iso-C14) → CDP-1,2-diisotetradecanoylglycerol (12-methyl-tridecanoyl, iso-C14) + Diphosphate  (cytoplasm)
   Genes: 324831.17.peg.796

78. isotetradecanoyl-CDPdiacylglycerolsn-glycerol-3-phosphate 3-phosphatidyltransferase, EC 2.7.8.5
   CDP-1,2-diisotetradecanoylglycerol (12-methyl-tridecanoyl, iso-C14) + Glycerol 3-phosphate → CMP + H+ + Phosphatidylglycerophosphate (12-methyltridecanoyl, iso-C14)  (cytoplasm)
   Genes: 324831.17.peg.1332

79. isopentadecanoyl-glycerol-3-phosphate O-acyltransferase, EC 2.3.1.15
   Glycerol 3-phosphate + H+ + fa3coa,Iso-C15:0 CoA Isopentadecanoyl-CoA → 1-isopentadecanoyl-sn-glycerol 3-phosphate (13-methyl-tetradecanoyl, iso-C15) + CoA  (cytoplasm)
   Genes: 324831.17.peg.992 and 324831.17.peg.762

80. isopentadecanoyl-1-acylglycerol-3-phosphate O-acyltransferase, EC 2.3.1.51
   1-isopentadecanoyl-sn-glycerol 3-phosphate (13-methyl-tetradecanoyl, iso-C15) + fa3coa,Iso-C15:0 CoA Isopentadecanoyl-CoA → CoA + H+ + 1,2-diisopentadecanoyl-sn-glycerol 3-phosphate (13-methyl-tetradecanoyl, iso-C15)  (cytoplasm)
   Genes: 324831.17.peg.789

81. isopentadecanoyl-phosphatidate cytidylyltransferase, EC 2.7.7.41
   CTP + H+ + 1,2-diisopentadecanoyl-sn-glycerol 3-phosphate (13-methyl-tetradecanoyl, iso-C15) → CDP-1,2-diisopentadecanoylglycerol (13-methyl-tetradecanoyl, iso-C15) + Diphosphate  (cytoplasm)
   Genes: 324831.17.peg.796

82. isopentadecanoyl-CDPdiacylglycerolsn-glycerol-3-phosphate 3-phosphatidyltransferase, EC 2.7.8.5
   CDP-1,2-diisopentadecanoylglycerol (13-methyl-tetradecanoyl, iso-C15) + Glycerol 3-phosphate → CMP + H+ + Phosphatidylglycerophosphate (13-methyltetradecanoyl, iso-C15)  (cytoplasm)
   Genes: 324831.17.peg.1332

83. isohexadecanoyl-glycerol-3-phosphate O-acyltransferase, EC 2.3.1.15
   Glycerol 3-phosphate + H+ + fa6coa,Iso-C16:0 CoA Isohexadecanoyl-CoA → 1-isohexadecanoyl-sn-glycerol 3-phosphate (14-methyl-pentadecanoyl, iso-C16) + CoA  (cytoplasm)
   Genes: 324831.17.peg.992 and 324831.17.peg.762

84. isohexadecanoyl-1-acylglycerol-3-phosphate O-acyltransferase, EC 2.3.1.51
   1-isohexadecanoyl-sn-glycerol 3-phosphate (14-methyl-pentadecanoyl, iso-C16) + fa6coa,Iso-C16:0 CoA Isohexadecanoyl-CoA → CoA + H+ + 1,2-diisohexadecanoyl-sn-glycerol 3-phosphate (14-methyl-pentadecanoyl, iso-C16)  (cytoplasm)
   Genes: 324831.17.peg.789

85. isohexadecanoyl-phosphatidate cytidylyltransferase, EC 2.7.7.41
   CTP + H+ + 1,2-diisohexadecanoyl-sn-glycerol 3-phosphate (14-methyl-pentadecanoyl, iso-C16) → CDP-1,2-diisohexadecanoylglycerol (14-methyl-pentadecanoyl, iso-C16) + Diphosphate  (cytoplasm)
   Genes: 324831.17.peg.796

86. isohexadecanoyl-CDPdiacylglycerolsn-glycerol-3-phosphate 3-phosphatidyltransferase, EC 2.7.8.5
   CDP-1,2-diisohexadecanoylglycerol (14-methyl-pentadecanoyl, iso-C16) + Glycerol 3-phosphate → CMP + H+ + Phosphatidylglycerophosphate (14-methylpentadecanoyl, iso-C16)  (cytoplasm)
   Genes: 324831.17.peg.1332

87. glycerol-3-phosphate cytidylyltransferase, EC 2.7.7.39
   CTP + Glycerol 3-phosphate + H+ → CDPglycerol + Diphosphate  (cytoplasm)
   Genes: 324831.17.peg.1521

88. Glycerol-3-Phosphate Dehydrogenase (NAD), EC 1.1.1.94
   Glycerol 3-phosphate + NAD+ ⇌ Dihydroxyacetone phosphate + H+ + NADH  (cytoplasm)
   Genes: 324831.17.peg.1319

89. glycerol-3-phosphate dehydrogenase (NADP), EC 1.1.1.94
   Glycerol 3-phosphate + NADP+ ⇌ Dihydroxyacetone phosphate + H+ + NADPH  (cytoplasm)
   Genes: 324831.17.peg.1319

90. Glycerophosphodiester phosphodiesterase (Glycerophosphoethanolamine), EC 3.1.4.46
   sn-Glycero-3-phosphoethanolamine + H2O → Ethanolamine + Glycerol 3-phosphate + H+  (cytoplasm)
   Genes: 324831.17.peg.1713 or 324831.17.peg.432 or 324831.17.peg.1216

91. Glycerophosphodiester phosphodiesterase (Glycerophosphoglycerol), EC 3.1.4.46
   Glycerophosphoglycerol + H2O → Glycerol 3-phosphate + Glycerol + H+  (cytoplasm)
   Genes: 324831.17.peg.1713 or 324831.17.peg.432 or 324831.17.peg.1216

Genes: 324831.17.peg.789, 324831.17.peg.92, 324831.17.peg.819, 324831.17.peg.796, 324831.17.peg.992, 324831.17.peg.762, 324831.17.peg.1521, 324831.17.peg.1319, 324831.17.peg.1713, 324831.17.peg.432, 324831.17.peg.1216, 324831.17.peg.1332